TBepimetabat149Balanced (celawson87/reverseEcology), a genome-scale metabolic model of an organism or community that the file does not name: subsystems with one or two reactions

Xylose utilization|Ribitol, Xylitol, Arabitol, Mannitol and Sorbitol utilization|Sugar utilization in Thermotogales
1. ATP:D-xylulose 5-phosphotransferase (rxn01199), EC 2.7.1.17
   ATP + D-Lyxulose <-> D-Xylulose5-phosphate + ADP  (cytoplasm)
   Genes: kb|g.236042.CDS.6

Peptidoglycan Biosynthesis|UDP-N-acetylmuramate from Fructose-6-phosphate Biosynthesis|Sialic Acid Metabolism
1. Acetyl-CoA:D-glucosamine-1-phosphate N-acetyltransferase (rxn03638), EC 2.3.1.157, 2.3.1.4
   D-Glucosamine1-phosphate + Acetyl-CoA -> CoA + H+ + N-Acetyl-D-glucosamine1-phosphate  (cytoplasm)
   Genes: kb|g.236042.CDS.627 and kb|g.236042.CDS.627

Sulfate assimilation|Methionine Biosynthesis
1. O-Acetyl-L-homoserine acetate-lyase (adding methanethiol) (rxn06078), EC 2.5.1.49
   O-Acetyl-L-homoserine + H2S2O3 + trdrd -> trdox + Homocysteine + Sulfite + Acetate  (cytoplasm)
   Genes: kb|g.236042.CDS.480
2. O-Acetyl-L-homoserine acetate-lyase (adding methanethiol) (rxn00952), EC 2.5.1.49, 4.2.99.8, 4.2.99.10
   O-Acetyl-L-homoserine + H2S -> H+ + Homocysteine + Acetate  (cytoplasm)
   Genes: kb|g.236042.CDS.480

Dehydrogenase complexes|Protein degradation
1. aminopeptidase (rxn12636)
   H+ + H2O + met-L-ala-L <-> L-Methionine + L-Alanine  (cytoplasm)
   Genes: kb|g.236042.CDS.190 or kb|g.236042.CDS.803 or kb|g.236042.CDS.121

Common Pathway For Synthesis of Aromatic Compounds (DAHP synthase to chorismate)|Chorismate Synthesis
1. Phosphoenolpyruvate:D-erythrose-4-phosphate (rxn01332), EC 2.5.1.54, 4.1.2.15
   H2O + D-Erythrose4-phosphate + Phosphoenolpyruvate -> H+ + Phosphate + DAHP  (cytoplasm)
   Genes: unknown genes and kb|g.236042.CDS.328
2. 2-Dehydro-3-deoxy-D-arabino-heptonate 7-phosphate phosphate-lyase (rxn02212), EC 4.2.3.4, 4.6.1.3
   DAHP -> H+ + Phosphate + 5-Dehydroquinate  (cytoplasm)
   Genes: kb|g.236042.CDS.67

Phosphate metabolism|NAD and NADP cofactor biosynthesis global
1. NAD(P) transhydrogenase (rxn10125), EC 1.6.1.1
   NADP [cytoplasm] + 2 H+ [extracellular] + NADH [cytoplasm] <-> 2 H+ [cytoplasm] + NADPH [cytoplasm] + NAD [cytoplasm]
   Genes: kb|g.236042.CDS.717 and (kb|g.236042.CDS.716 or kb|g.236042.CDS.715)
2. NADPH:NAD+ oxidoreductase (B-specific) (rxn00083), EC 1.6.1.1, 1.6.1.2
   NADPH + NAD <-> NADP + NADH  (cytoplasm)
   Genes: (kb|g.236042.CDS.716 or kb|g.236042.CDS.715) or kb|g.236042.CDS.717

Glyoxylate bypass
1. (S)-malate:NAD+ oxidoreductase (rxn00248), EC 1.1.1.37
   NAD + L-Malate <-> H+ + NADH + Oxaloacetate  (cytoplasm)
   Genes: kb|g.236042.CDS.499

Threonine and Homoserine Biosynthesis|Methionine Biosynthesis
1. L-Homoserine:NADP+ oxidoreductase (rxn01302), EC 1.1.1.3
   NADP + L-Homoserine <-> H+ + NADPH + L-Aspartate4-semialdehyde  (cytoplasm)
   Genes: kb|g.236042.CDS.102
2. L-Homoserine:NAD+ oxidoreductase (rxn01301), EC 1.1.1.3
   NAD + L-Homoserine <-> H+ + NADH + L-Aspartate4-semialdehyde  (cytoplasm)
   Genes: kb|g.236042.CDS.102

Proline, 4-hydroxyproline uptake and utilization|Arginine and Ornithine Degradation
1. L-1-Pyrroline-5-carboxylate:NAD+ oxidoreductase (rxn00503), EC 1.5.1.12
   2 H2O + NAD + 1-Pyrroline-5-carboxylate <-> H+ + NADH + L-Glutamate  (cytoplasm)
   Genes: kb|g.236042.CDS.740
2. L-Glutamate 5-semialdehyde:NAD+ oxidoreductase (rxn00183), EC 1.5.1.12
   H2O + NAD + L-Glutamate5-semialdehyde -> 2 H+ + NADH + L-Glutamate  (cytoplasm)
   Genes: kb|g.236042.CDS.740

Nonmevalonate Branch of Isoprenoid Biosynthesis|Pyridoxin (Vitamin B6) Biosynthesis|Isoprenoid Biosynthesis
1. 1-Deoxy-D-xylulose-5-phosphate pyruvate-lyase (carboxylating) (rxn03909), EC 2.2.1.7
   H+ + Glyceraldehyde3-phosphate + Pyruvate -> 1-deoxy-D-xylulose5-phosphate + CO2  (cytoplasm)
   Genes: kb|g.236042.CDS.97

Proline Synthesis|A Hypothetical Protein Related to Proline Metabolism|Proline, 4-hydroxyproline uptake and utilization
1. L-Proline:NAD+ 5-oxidoreductase (rxn00929), EC 1.5.1.2
   NAD + L-Proline <-> H+ + NADH + 1-Pyrroline-5-carboxylate  (cytoplasm)
   Genes: kb|g.236042.CDS.79
2. L-Proline:NADP+ 5-oxidoreductase (rxn00931), EC 1.5.1.2
   NADP + L-Proline <-> H+ + NADPH + 1-Pyrroline-5-carboxylate  (cytoplasm)
   Genes: kb|g.236042.CDS.79

Glycine and Serine Utilization|Serine Biosynthesis|Pyridoxin (Vitamin B6) Biosynthesis
1. 3-Phospho-D-glycerate:NAD+ 2-oxidoreductase (rxn01101), EC 1.1.1.95
   NAD + 3-Phosphoglycerate <-> H+ + NADH + 3-Phosphonooxypyruvate  (cytoplasm)
   Genes: kb|g.236042.CDS.14

High affinity phosphate transporter and control of PHO regulon|P uptake (cyanobacteria)|Phosphate metabolism
1. Orthophosphate-ABC transport (rxn05145), EC 3.6.3.27, 3.A.1.7.-, 7.3.2.1
   ATP [cytoplasm] + H2O [cytoplasm] + Phosphate [extracellular] <-> ADP [cytoplasm] + H+ [cytoplasm] + 2 Phosphate [cytoplasm]
   Genes: unknown gene and kb|g.236042.CDS.774 and unknown genes

Alginate metabolism|Mannose Metabolism|Perosamine Synthesis Vibrio
1. D-Mannose 6-phosphate 1,6-phosphomutase (rxn01329), EC 5.4.2.8
   D-mannose-6-phosphate <-> D-Mannose1-phosphate  (cytoplasm)
   Genes: kb|g.236042.CDS.648 or kb|g.236042.CDS.675
2. GDP:D-mannose-1-phosphate guanylyltransferase (rxn00640), EC 2.7.7.22
   D-Mannose1-phosphate + GDP <-> H+ + Phosphate + GDP-mannose  (cytoplasm)
   Genes: kb|g.236042.CDS.496

Cysteine Biosynthesis
1. O3-Acetyl-L-serine acetate-lyase (adding hydrogen sulfide) (rxn00649), EC 2.5.1.47, 2.5.1.65, 4.2.99.8
   H2S + O-Acetyl-L-serine -> H+ + Acetate + L-Cysteine  (cytoplasm)
   Genes: kb|g.236042.CDS.371

Calvin-Benson cycle|Pentose phosphate pathway
1. Sedoheptulose-7-phosphate:D-glyceraldehyde-3-phosphate (rxn01200), EC 2.2.1.1
   Glyceraldehyde3-phosphate + Sedoheptulose7-phosphate <-> D-Xylulose5-phosphate + ribose-5-phosphate  (cytoplasm)
   Genes: kb|g.236042.CDS.603
2. D-Fructose 6-phosphate:D-glyceraldehyde-3-phosphate glycolaldehyde (rxn00785), EC 2.2.1.1
   Glyceraldehyde3-phosphate + D-fructose-6-phosphate <-> D-Xylulose5-phosphate + D-Erythrose4-phosphate  (cytoplasm)
   Genes: kb|g.236042.CDS.603

Purine conversions|Menaquinone Biosynthesis via Futalosine
1. Deoxyadenosine aminohydrolase (rxn01858), EC 3.5.4.4
   H+ + H2O + Deoxyadenosine -> NH3 + Deoxyinosine  (cytoplasm)
   Genes: kb|g.236042.CDS.647
2. Adenosine aminohydrolase (rxn01137), EC 3.5.4.4
   H+ + H2O + Adenosine -> NH3 + Inosine  (cytoplasm)
   Genes: kb|g.236042.CDS.647

Alanine biosynthesis|YgfZ|tRNA modification Bacteria|mcm5s2U biosynthesis in tRNA|Flavohaemoglobin|mnm5U34 biosynthesis bacteria|Fe-cluster assembly|tRNA modification yeast cytoplasmic|tRNA modification Archaea
1. thiazole phosphate synthesis (rxn09310)
   ATP + 1-deoxy-D-xylulose5-phosphate + L-Cysteine + L-Tyrosine -> PPi + H2O + L-Alanine + CO2 + 4-Hydroxy-benzylalcohol + AMP + 4-Methyl-5--2-phosphoethyl-thiazole  (cytoplasm)
   Genes: kb|g.236042.CDS.122 and unknown gene and kb|g.236042.CDS.44 and unknown genes

Methionine Biosynthesis|Cysteine Biosynthesis
1. cysteine synthase (Thiosulfate) (rxn05733), EC 4.2.99.8, 2.5.1.47, 2.5.1.49
   H2S2O3 + trdrd + O-Acetyl-L-serine -> trdox + Sulfite + Acetate + L-Cysteine  (cytoplasm)
   Genes: kb|g.236042.CDS.371

De Novo Pyrimidine Synthesis
1. Orotidine-5'-phosphate carboxy-lyase (rxn00710), EC 4.1.1.23
   H+ + Orotidylic acid -> CO2 + UMP  (cytoplasm)
   Genes: kb|g.236042.CDS.466

Creatine and Creatinine Degradation|pyrimidine conversions
1. Cytosine aminohydrolase (rxn00717), EC 3.5.4.1
   H+ + H2O + Cytosine -> NH3 + Uracil  (cytoplasm)
   Genes: kb|g.236042.CDS.590
2. 5-Methylcytosine aminohydrolase (rxn01025), EC 3.5.4.1
   H+ + H2O + 5-Methylcytosine -> NH3 + Thymine  (cytoplasm)
   Genes: kb|g.236042.CDS.590

Histidine Degradation
1. 4-imidazolone-5-propanoate amidohydrolase (rxn01642), EC 3.5.2.7
   H2O + 4-Imidazolone-5-propanoate -> N-Formimino-L-glutamate  (cytoplasm)
   Genes: kb|g.236042.CDS.578
2. L-Histidine ammonia-lyase (rxn00867), EC 4.3.1.3
   L-Histidine -> NH3 + Urocanate  (cytoplasm)
   Genes: kb|g.236042.CDS.575

Glycolysis and Gluconeogenesis, including Archaeal enzymes|Hexitol degradation|N-Acetyl-Galactosamine and Galactosamine Utilization|Glycolysis and Gluconeogenesis|D-Tagatose and Galactitol Utilization
1. ATP:D-fructose-6-phosphate 1-phosphotransferase (rxn00545), EC 2.7.1.11
   ATP + D-fructose-6-phosphate <-> ADP + D-fructose-1,6-bisphosphate  (cytoplasm)
   Genes: kb|g.236042.CDS.344
2. ATP:Sedoheptulose 7-phosphate 1-phosphotransferase (rxn01343), EC 2.7.1.11
   ATP + Sedoheptulose7-phosphate <-> ADP + Sedoheptulose 1,7-bisphosphate  (cytoplasm)
   Genes: kb|g.236042.CDS.344

YgfZ|Methionine Biosynthesis|5-FCL-like protein|Acetyl-CoA pathway of CO2 fixation|One-carbon metabolism by tetrahydropterines|Serine-glyoxylate cycle
1. 5-methyltetrahydrofolate:NADP+ oxidoreductase (rxn00910), EC 1.5.1.20, 1.7.99.5
   NADP + 5-Methyltetrahydrofolate <-> H+ + NADPH + 5-10-Methylenetetrahydrofolate  (cytoplasm)
   Genes: kb|g.236042.CDS.497
2. 5-methyltetrahydrofolate:NAD+ oxidoreductase (rxn04954), EC 1.5.1.20
   NAD + 5-Methyltetrahydrofolate <-> H+ + NADH + 5-10-Methylenetetrahydrofolate  (cytoplasm)
   Genes: kb|g.236042.CDS.497

Branched-Chain Amino Acid Biosynthesis
1. 2,3-Dihydroxy-3-methylbutanoate hydro-lyase (rxn00898), EC 4.2.1.9
   2,3-Dihydroxy-isovalerate -> H2O + 3-Methyl-2-oxobutanoate  (cytoplasm)
   Genes: kb|g.236042.CDS.8
2. (R)-2,3-Dihydroxy-3-methylpentanoate hydro-lyase (rxn03437), EC 4.2.1.9
   2,3-Dihydroxy-3-methylvalerate -> H2O + 3MOP  (cytoplasm)
   Genes: kb|g.236042.CDS.8

Threonine and Homoserine Biosynthesis
1. O-Phospho-L-homoserine phospho-lyase (adding water) (rxn01069), EC 4.2.3.1, 4.2.99.2
   H2O + O-Phospho-L-homoserine -> H+ + L-Threonine + Phosphate  (cytoplasm)
   Genes: kb|g.236042.CDS.104
2. O-Phospho-4-hydroxy-L-threonine phospho-lyase (adding water) (rxn03446), EC 4.2.3.1
   H2O + 4-(Phosphonooxy)-threonine -> H+ + Phosphate + 4-Hydroxy-L-threonine  (cytoplasm)
   Genes: kb|g.236042.CDS.104

UDP-N-acetylmuramate from Fructose-6-phosphate Biosynthesis|Formaldehyde assimilation: Ribulose monophosphate pathway|Sialic Acid Metabolism
1. L-Glutamine:D-fructose-6-phosphate aminotransferase (hexose (rxn00555), EC 2.6.1.16
   D-fructose-6-phosphate + L-Glutamine <-> L-Glutamate + D-Glucosamine phosphate  (cytoplasm)
   Genes: kb|g.236042.CDS.788

Threonine and Homoserine Biosynthesis|Phenylalanine synthesis|Proline, 4-hydroxyproline uptake and utilization|Aminotransferases:Aromatic Pathway and More, A work in progress|Glutamine, Glutamate, Aspartate and Asparagine Biosynthesis
1. L-Aspartate:2-oxoglutarate aminotransferase (rxn00260), EC 2.6.1.1
   L-Aspartate + 2-Oxoglutarate <-> Oxaloacetate + L-Glutamate  (cytoplasm)
   Genes: kb|g.236042.CDS.13
2. 4-Hydroxy-L-glutamate:2-oxoglutarate aminotransferase (rxn02339), EC 2.6.1.23, 2.6.1.1
   2-Oxoglutarate + 4-Hydroxy-L-glutamate <-> L-Glutamate + 4-Hydroxy-2-oxoglutarate  (cytoplasm)
   Genes: kb|g.236042.CDS.13

Proline, 4-hydroxyproline uptake and utilization|Respiratory dehydrogenases 1
1. Proline dehydrogenase (rxn09188), EC 1.5.99.8
   L-Proline + FAD <-> 1-Pyrroline-5-carboxylate + FADH2  (cytoplasm)
   Genes: kb|g.236042.CDS.740
2. trans-4-Hydroxy-L-proline:NAD+ oxidoreductase (rxn02359), EC 1.5.1.12, 1.5.99.8, 1.5.-.-
   FAD + trans-4-Hydroxy-L-proline <-> FADH2 + 3-Hydroxy-L-1-pyrroline-5-carboxylate  (cytoplasm)
   Genes: kb|g.236042.CDS.740

NAD and NADP cofactor biosynthesis global|NAD regulation
1. ATP:nicotinamide-nucleotide adenylyltransferase (rxn02155), EC 2.7.7.1, 2.7.7.18
   ATP + Nicotinate ribonucleotide <-> PPi + Deamido-NAD  (cytoplasm)
   Genes: kb|g.236042.CDS.327

Alanine biosynthesis|Pyruvate Alanine Serine Interconversions
1. L-Alanine racemase (rxn00283), EC 5.1.1.1
   L-Alanine <-> D-Alanine  (cytoplasm)
   Genes: kb|g.236042.CDS.786

Central meta-cleavage pathway of aromatic compound degradation|4-Hydroxyphenylacetic acid catabolic pathway|Aromatic amino acid degradation
1. 5-carboxymethyl-2-hydroxymuconic-semialdehyde:NAD+ oxidoreductase (rxn03055), EC 1.2.1.45, 1.2.1.60
   H2O + NAD + 5-Carboxymethyl-2-hydroxymuconic semialdehyde -> 2 H+ + NADH + 5-Carboxymethyl-2-hydroxymuconate  (cytoplasm)
   Genes: kb|g.236042.CDS.615

Tryptophan synthesis
1. 1-(2-Carboxyphenylamino)-1-deoxy-D-ribulose-5-phosphate (rxn02507), EC 4.1.1.48
   H+ + 1-(2-carboxyphenylamino)-1-deoxyribulose 5-phosphate -> H2O + CO2 + Indoleglycerol phosphate  (cytoplasm)
   Genes: kb|g.236042.CDS.144

Folate Biosynthesis|Folate Biosynthesis (Phoenix Copy)|Pentose phosphate pathway
1. Sedoheptulose-7-phosphate:D-glyceraldehyde-3-phosphate (rxn01333), EC 2.2.1.2
   Glyceraldehyde3-phosphate + Sedoheptulose7-phosphate <-> D-Erythrose4-phosphate + D-fructose-6-phosphate  (cytoplasm)
   Genes: kb|g.236042.CDS.602

Stringent Response, (p)ppGpp metabolism
1. ATP:GTP 3'-pyrophosphotransferase (rxn00303), EC 2.7.6.5
   ATP + GTP <-> AMP + Guanosine 5'-triphosphate,3'-diphosphate  (cytoplasm)
   Genes: kb|g.236042.CDS.212

riboflavin to FAD|Riboflavin, FMN and FAD metabolism
1. ATP:riboflavin 5'-phosphotransferase (rxn00392), EC 2.7.1.26
   ATP + Riboflavin <-> ADP + FMN  (cytoplasm)
   Genes: kb|g.236042.CDS.471 and kb|g.236042.CDS.471
2. ATP:FMN adenylyltransferase (rxn00122), EC 2.7.7.2
   ATP + FMN -> PPi + FAD  (cytoplasm)
   Genes: kb|g.236042.CDS.471 and kb|g.236042.CDS.471

polyprenyl synthesis|Nonmevalonate Branch of Isoprenoid Biosynthesis|Isoprenoid Biosynthesis
1. ATP: 4-(Cytidine 5'-diphospho)-2-C-methyl-D-erythritol (rxn03908), EC 2.7.1.148
   ATP + 4--cytidine5-diphospho-2-C-methyl-D-erythritol <-> ADP + 2-phospho-4--cytidine5-diphospho-2-C-methyl-D-erythritol  (cytoplasm)
   Genes: kb|g.236042.CDS.619
2. 1-Deoxy-D-xylulose-5-phosphate isomeroreductase (rxn03958), EC 1.1.1.267
   NADP + 2-C-methyl-D-erythritol4-phosphate <-> H+ + NADPH + 1-deoxy-D-xylulose5-phosphate  (cytoplasm)
   Genes: kb|g.236042.CDS.317

Common Pathway For Synthesis of Aromatic Compounds (DAHP synthase to chorismate)|Chorismate Synthesis|Quinate degradation
1. 3-Dehydroquinate hydro-lyase (rxn02213), EC 4.2.1.10
   5-Dehydroquinate -> H2O + 3-Dehydroshikimate  (cytoplasm)
   Genes: kb|g.236042.CDS.66

Polyprenyl Diphosphate Biosynthesis|Isoprenoid Biosynthesis
1. Farnesyl diphosphate:Isopentenyl diphosphate farnesyl transferase (rxn03843), EC 2.5.1.-
   Isopentenyldiphosphate + Farnesyldiphosphate -> PPi + trans,trans,cis-Geranylgeranyl diphosphate  (cytoplasm)
   Genes: kb|g.236042.CDS.259
2. di-trans,poly-cis-Decaprenyl-diphosphate:isopentenyl-diphosphate (rxn04308), EC 2.5.1.31
   7 Isopentenyldiphosphate + trans,trans,cis-Geranylgeranyl diphosphate -> 7 PPi + Bactoprenyl diphosphate  (cytoplasm)
   Genes: kb|g.236042.CDS.259

Biogenesis of c-type cytochromes|YgfZ|TCA Cycle|Glyoxylate bypass|Homogentisate pathway of aromatic compound degradation|Glyoxylate Synthesis|Propionate-CoA to Succinate Module|Serine-glyoxylate cycle
1. isocitrate hydro-lyase (rxn01388), EC 4.2.1.3
   Isocitrate <-> H2O + cis-Aconitate  (cytoplasm)
   Genes: unknown gene and kb|g.236042.CDS.525

Folate Biosynthesis|Folate Biosynthesis (Phoenix Copy)|Nucleoside triphosphate pyrophosphohydrolase MazG
1. dUTP nucleotidohydrolase (rxn01519), EC 3.6.1.19, 3.6.1.23
   H2O + dUTP -> PPi + dUMP  (cytoplasm)
   Genes: kb|g.236042.CDS.554

Experimental tye|Zinc regulated enzymes|Heme and Siroheme Biosynthesis
1. 5-Aminolevulinate hydro-lyase(adding 5-aminolevulinate and (rxn00029), EC 4.2.1.24
   2 5-Aminolevulinate -> H+ + 2 H2O + Porphobilinogen  (cytoplasm)
   Genes: kb|g.236042.CDS.74

Terminal cytochrome C oxidases|Terminal cytochrome C oxidases copy
1. cytochrome-c oxidase (H+/e- = 2) (rxn10043), EC 1.9.3.1, 1.9.3.1
   6 H+ [cytoplasm] + 0.5 O2 [cytoplasm] + 2 Cytochrome c2+ [cytoplasm] <-> H2O [cytoplasm] + 4 H+ [extracellular] + 2 Cytochrome c3+ [cytoplasm]
   Genes: unknown gene and kb|g.236042.CDS.363 and (kb|g.236042.CDS.702 or kb|g.236042.CDS.701) and kb|g.236042.CDS.703
2. Ferrocytochrome-c:oxygen oxidoreductase (rxn00058), EC 1.9.3.1
   4 H+ + O2 + 4 Cytochrome c2+ <-> 2 H2O + 4 Cytochrome c3+  (cytoplasm)
   Genes: kb|g.236042.CDS.703 or (kb|g.236042.CDS.702 or kb|g.236042.CDS.701) or kb|g.236042.CDS.363

Pyruvate metabolism I: anaplerotic reactions, PEP
1. (S)-Malate:NADP+ oxidoreductase(oxaloacetate-decarboxylating) (rxn00161), EC 1.1.1.38, 1.1.1.39, 1.1.1.40, 4.1.1.3
   NADP + L-Malate -> NADPH + Pyruvate + CO2  (cytoplasm)
   Genes: kb|g.236042.CDS.341 or kb|g.236042.CDS.340
2. GTP:oxaloacetate carboxy-lyase (transphosphorylating) (rxn00305), EC 4.1.1.32
   H+ + Oxaloacetate + GTP -> CO2 + GDP + Phosphoenolpyruvate  (cytoplasm)
   Genes: kb|g.236042.CDS.528

Menaquinone and Phylloquinone Biosynthesis
1. 2-succinyl-5-enolpyruvyl-6-hydroxy-3-cyclohexene-1-carboxylate (rxn11702), EC 2.2.1.9
   H+ + 2-Oxoglutarate + Isochorismate -> CO2 + 2-Succinyl-5-enolpyruvyl-6-hydroxy-3-cyclohexene-1-carboxylate  (cytoplasm)
   Genes: kb|g.236042.CDS.215

Murein hydrolase regulation and cell death|tRNA modification Bacteria|pyrimidine conversions
1. Cytidine aminohydrolase (rxn01368), EC 3.5.4.5
   H+ + H2O + Cytidine -> NH3 + Uridine  (cytoplasm)
   Genes: kb|g.236042.CDS.645
2. Deoxycytidine aminohydrolase (rxn01800), EC 3.5.4.14, 3.5.4.5
   H+ + H2O + Deoxycytidine -> NH3 + Deoxyuridine  (cytoplasm)
   Genes: kb|g.236042.CDS.645

Pyridoxin (Vitamin B6) Biosynthesis
1. rxn05144
   Glyceraldehyde3-phosphate + L-Glutamine + D-Ribulose5-phosphate -> 2 H+ + 3 H2O + Phosphate + L-Glutamate + Pyridoxal phosphate  (cytoplasm)
   Genes: kb|g.236042.CDS.131 or kb|g.236042.CDS.132

Thiamin biosynthesis
1. 2-Methyl-4-amino-5-hydroxymethylpyrimidine-diphosphate:4-methyl-5- (rxn02305), EC 2.5.1.3
   H+ + 4-Methyl-5--2-phosphoethyl-thiazole + 4-Amino-2-methyl-5-diphosphomethylpyrimidine <-> PPi + Thiamine phosphate  (cytoplasm)
   Genes: kb|g.236042.CDS.29
2. ATP:thiamin-phosphate phosphotransferase (rxn00438), EC 2.7.4.16
   ATP + Thiamine phosphate <-> ADP + TPP  (cytoplasm)
   Genes: kb|g.236042.CDS.527

De Novo Pyrimidine Synthesis|pyrimidine conversions
1. UMP:pyrophosphate phosphoribosyltransferase (rxn00711), EC 2.4.2.9
   PPi + UMP -> Uracil + PRPP  (cytoplasm)
   Genes: kb|g.236042.CDS.591 and unknown gene

Fatty Acid Biosynthesis FASII
1. CoA:apo-[acyl-carrier-protein] pantetheinephosphotransferase (rxn06023), EC 2.7.8.7
   CoA + apo-ACP <-> ACP + Adenosine 3-5-bisphosphate  (cytoplasm)
   Genes: kb|g.236042.CDS.787

Dehydrogenase complexes|Lipoic acid metabolism|Leucine Degradation and HMG-CoA Metabolism|Isoleucine degradation|Branched chain amino acid degradation regulons|Valine degradation
1. 3-methylbutanoyl-CoA:enzyme N6-(dihydrolipoyl)lysine (rxn06586), EC 2.3.1.168
   Isovaleryl-CoA + Dihydrolipoamide <-> CoA + S-(3-Methylbutanoyl)-dihydrolipoamide-E  (cytoplasm)
   Genes: kb|g.236042.CDS.548

Pseudomonas quinolone signal PQS|Chorismate: Intermediate for synthesis of PAPA antibiotics, PABA, anthranilate, 3-hydroxyanthranilate and more.|Tryptophan synthesis
1. Chorismate pyruvate-lyase (amino-accepting) (rxn00726), EC 4.1.3.27
   NH3 + Chorismate -> H+ + H2O + Pyruvate + Anthranilate  (cytoplasm)
   Genes: kb|g.236042.CDS.148 and kb|g.236042.CDS.147
2. Chorismate pyruvate-lyase (amino-accepting) (rxn00727), EC 4.1.3.27
   L-Glutamine + Chorismate -> H+ + L-Glutamate + Pyruvate + Anthranilate  (cytoplasm)
   Genes: kb|g.236042.CDS.148 and kb|g.236042.CDS.147

Folate Biosynthesis|Folate Biosynthesis (Phoenix Copy)|5-FCL-like protein|One-carbon metabolism by tetrahydropterines|Serine-glyoxylate cycle
1. 5,10-Methenyltetrahydrofolate 5-hydrolase(decyclizing) (rxn01211), EC 3.5.4.9, 6.3.4.3
   H2O + 5-10-Methenyltetrahydrofolate <-> H+ + 10-Formyltetrahydrofolate  (cytoplasm)
   Genes: kb|g.236042.CDS.495 and kb|g.236042.CDS.495

Dehydrogenase complexes|TCA Cycle|Pyruvate metabolism II: acetyl-CoA, acetogenesis from pyruvate
1. Dihydrolipoamide:NAD+ oxidoreductase (rxn01241), EC 1.8.1.4
   NAD + Dihydrolipoamide <-> H+ + NADH + Lipoamide  (cytoplasm)
   Genes: kb|g.236042.CDS.26

Ribosome biogenesis bacterial|tRNA modification Bacteria|rRNA modification Bacteria
1. Uracil hydro-lyase (adding D-ribose 5-phosphate) (rxn00776), EC 4.2.1.70
   ribose-5-phosphate + Uracil -> H2O + Pseudouridine 5'-phosphate  (cytoplasm)
   Genes: kb|g.236042.CDS.792 and kb|g.236042.CDS.470

Common Pathway For Synthesis of Aromatic Compounds (DAHP synthase to chorismate)|Chorismate Synthesis|YgfZ
1. 5-O-(1-Carboxyvinyl)-3-phosphoshikimate phosphate-lyase (rxn01255), EC 4.2.3.5
   5-O--1-Carboxyvinyl-3-phosphoshikimate -> H+ + Phosphate + Chorismate  (cytoplasm)
   Genes: kb|g.236042.CDS.69

Branched-Chain Amino Acid Biosynthesis|Acetoin, butanediol metabolism
1. (S)-2-Aceto-2-hydroxybutanoate pyruvate-lyase (carboxylating) (rxn03194), EC 2.2.1.6
   2-Hydroxyethyl-ThPP + 2-Oxobutyrate <-> 2-Aceto-2-hydroxybutanoate + TPP  (cytoplasm)
   Genes: kb|g.236042.CDS.9 and kb|g.236042.CDS.10
2. 2-Acetolactate pyruvate-lyase (carboxylating) (rxn02185), EC 2.2.1.6
   ALCTT + TPP <-> Pyruvate + 2-Hydroxyethyl-ThPP  (cytoplasm)
   Genes: kb|g.236042.CDS.9 and kb|g.236042.CDS.10

Glycerate metabolism|D-galactarate, D-glucarate and D-glycerate catabolism|Allantoin degradation|Photorespiration (oxidative C2 cycle)|Allantoin Utilization
1. (R)-Glycerate:NAD+ oxidoreductase (rxn01280), EC 1.1.1.60
   NAD + Glycerate <-> H+ + NADH + Tartronate semialdehyde  (cytoplasm)
   Genes: kb|g.236042.CDS.189
2. (R)-Glycerate:NADP+ oxidoreductase (rxn01281), EC 1.1.1.60
   NADP + Glycerate <-> H+ + NADPH + Tartronate semialdehyde  (cytoplasm)
   Genes: kb|g.236042.CDS.189

Dehydrogenase complexes|TCA Cycle
1. 2-Oxoglutarate:Thiamin diphosphate 2-oxidoreductase(decarboxylating (rxn00441), EC 1.2.4.2
   H+ + 2-Oxoglutarate + TPP -> CO2 + 3-Carboxy-1-hydroxypropyl-ThPP  (cytoplasm)
   Genes: kb|g.236042.CDS.654
2. 3-Carboxy-1-hydroxypropyl-ThPP:lipoamde (rxn02376), EC 1.2.4.2
   Lipoamide + 3-Carboxy-1-hydroxypropyl-ThPP <-> TPP + S-Succinyldihydrolipoamide  (cytoplasm)
   Genes: kb|g.236042.CDS.654

UDP-N-acetylmuramate from Fructose-6-phosphate Biosynthesis|Sialic Acid Metabolism
1. D-Glucosamine 1-phosphate 1,6-phosphomutase (rxn01485), EC 5.4.2.10, 5.4.2.2
   D-Glucosamine1-phosphate <-> D-Glucosamine phosphate  (cytoplasm)
   Genes: kb|g.236042.CDS.789

Chitin and N-acetylglucosamine utilization|Formaldehyde assimilation: Ribulose monophosphate pathway|Sugar utilization in Thermotogales
1. D-Glucosamine-6-phosphate ketol-isomerase(deaminating) (rxn00552), EC 3.5.99.6
   H2O + D-Glucosamine phosphate -> NH3 + D-fructose-6-phosphate  (cytoplasm)
   Genes: kb|g.236042.CDS.52

Dehydrogenase complexes|Methionine Degradation|Pyruvate metabolism II: acetyl-CoA, acetogenesis from pyruvate
1. pyruvate:thiamin diphosphate acetaldehydetransferase (rxn00011), EC 1.2.4.1, 2.2.1.6, 4.1.1.1
   CO2 + 2-Hydroxyethyl-ThPP -> H+ + Pyruvate + TPP  (cytoplasm)
   Genes: (kb|g.236042.CDS.9 and kb|g.236042.CDS.10) or (kb|g.236042.CDS.229 and kb|g.236042.CDS.228)

Purine Utilization|Chitin and N-acetylglucosamine utilization|(GlcNAc)2 Catabolic Operon|Sugar utilization in Thermotogales
1. Hexosaminidase (rxn00016), EC 3.2.1.52
   H2O + Chitobiose -> 2 N-Acetyl-D-glucosamine  (cytoplasm)
   Genes: kb|g.236042.CDS.551 or kb|g.236042.CDS.1 or kb|g.236042.CDS.58

Dehydrogenase complexes|Pyruvate metabolism II: acetyl-CoA, acetogenesis from pyruvate
1. 2-(alpha-Hydroxyethyl)thiamine diphosphate:lipoamide (rxn02342), EC 1.2.4.1
   Lipoamide + 2-Hydroxyethyl-ThPP <-> TPP + S-Acetyldihydrolipoamide  (cytoplasm)
   Genes: kb|g.236042.CDS.229 and kb|g.236042.CDS.228

Staphylococcal pathogenicity islands SaPI|Purine conversions
1. Xanthosine-5'-phosphate:L-glutamine amido-ligase (AMP-forming) (rxn00917), EC 6.3.5.2
   ATP + H2O + L-Glutamine + XMP -> H+ + PPi + L-Glutamate + AMP + GMP  (cytoplasm)
   Genes: kb|g.236042.CDS.173

F0F1-type ATP synthase
1. ATP synthase (four protons for one ATP) (rxn10042), EC 3.6.3.14
   ADP [cytoplasm] + Phosphate [cytoplasm] + 4 H+ [extracellular] <-> ATP [cytoplasm] + 3 H+ [cytoplasm] + H2O [cytoplasm]
   Genes: unknown genes and kb|g.236042.CDS.119 and unknown genes

Fructose utilization
1. ATP:D-tagatose-6-phosphate 1-phosphotransferase (rxn02314), EC 2.7.1.11, 2.7.1.144, 2.7.1.145, 2.7.1.56
   ATP + D-Tagatose 6-phosphate <-> ADP + D-Tagatose 1,6-biphosphate  (cytoplasm)
   Genes: kb|g.236042.CDS.344

Proline Synthesis|Proline, 4-hydroxyproline uptake and utilization
1. ATP:L-glutamate 5-phosphotransferase (rxn00179), EC 2.7.2.11
   ATP + H+ + L-Glutamate <-> ADP + L-Glutamyl 5-phosphate  (cytoplasm)
   Genes: kb|g.236042.CDS.330

Glycine and Serine Utilization|Serine Biosynthesis|Pyridoxin (Vitamin B6) Biosynthesis|Aminotransferases:Aromatic Pathway and More, A work in progress
1. 3-Phosphoserine:2-oxoglutarate aminotransferase (rxn02914), EC 2.6.1.52
   2-Oxoglutarate + phosphoserine <-> L-Glutamate + 3-Phosphonooxypyruvate  (cytoplasm)
   Genes: kb|g.236042.CDS.12
2. O-Phospho-4-hydroxy-L-threonine:2-oxoglutarate aminotransferase (rxn03445), EC 2.6.1.52
   2-Oxoglutarate + 4-(Phosphonooxy)-threonine <-> L-Glutamate + 2-Oxo-3-hydroxy-4-phosphobutanoate  (cytoplasm)
   Genes: kb|g.236042.CDS.12

Deoxyribose and Deoxynucleoside Catabolism|Adenosyl nucleosidases|Purine conversions|pyrimidine conversions
1. Nicotinate D-ribonucleoside:orthophosphate ribosyltransferase (rxn01647), EC 2.4.2.1
   Phosphate + Nicotinate D-ribonucleoside <-> Ribose 1-phosphate + Niacin  (cytoplasm)
   Genes: kb|g.236042.CDS.649
2. N-Ribosylnicotinamide:orthophosphate ribosyltransferase (rxn01646), EC 2.4.2.1
   Phosphate + N-Ribosylnicotinamide <-> Ribose 1-phosphate + Nicotinamide  (cytoplasm)
   Genes: kb|g.236042.CDS.649

Deoxyribose and Deoxynucleoside Catabolism|pyrimidine conversions
1. Thymidine:orthophosphate deoxyribosyltransferase (rxn01146), EC 2.4.2.4
   H+ + Phosphate + Thymidine <-> deoxyribose-1-phosphate + Thymine  (cytoplasm)
   Genes: kb|g.236042.CDS.646

ECF class transporters|Biotin biosynthesis
1. Biotin ABC transporter (rxn05223)
   ATP [cytoplasm] + H2O [cytoplasm] + BIOT [extracellular] -> ADP [cytoplasm] + H+ [cytoplasm] + Phosphate [cytoplasm] + BIOT [cytoplasm]
   Genes: kb|g.236042.CDS.540

Glycine and Serine Utilization|Serine Biosynthesis|Glycine cleavage system|Serine-glyoxylate cycle|Glycine Biosynthesis|Folate Biosynthesis|Flavohaemoglobin|Photorespiration (oxidative C2 cycle)|Folate Biosynthesis (Phoenix Copy)|5-FCL-like protein
1. 5,10-Methylenetetrahydrofolate:glycine hydroxymethyltransferase (rxn00692), EC 2.1.2.1
   H2O + Glycine + 5-10-Methylenetetrahydrofolate <-> L-Serine + Tetrahydrofolate  (cytoplasm)
   Genes: kb|g.236042.CDS.111

One-carbon metabolism by tetrahydropterines|Serine-glyoxylate cycle
1. 5,10-methylenetetrahydrofolate:NADP+ oxidoreductase (rxn00907), EC 1.5.1.5
   NADP + 5-10-Methylenetetrahydrofolate <-> NADPH + 5-10-Methenyltetrahydrofolate  (cytoplasm)
   Genes: kb|g.236042.CDS.495 and kb|g.236042.CDS.495

Pyruvate Alanine Serine Interconversions
1. L-Alanine:NAD+ oxidoreductase (deaminating) (rxn00278), EC 1.4.1.1
   H2O + L-Alanine + NAD <-> H+ + NADH + Pyruvate + NH3  (cytoplasm)
   Genes: kb|g.236042.CDS.192

Fatty Acid Biosynthesis FASII|Na+ translocating decarboxylases and related biotin-dependent enzymes
1. Acetyl-CoA:carbon-dioxide ligase (ADP-forming) (rxn06673), EC 6.4.1.2
   Acetyl-CoA + Carboxybiotin-carboxyl-carrier protein -> Holo-[carboxylase] + Malonyl-CoA  (cytoplasm)
   Genes: kb|g.236042.CDS.489 and kb|g.236042.CDS.489

Nonmevalonate Branch of Isoprenoid Biosynthesis|Isoprenoid Biosynthesis
1. MECDPDH (rxn05293)
   H+ + NADH + 2-C-methyl-D-erythritol2-4-cyclodiphosphate -> H2O + NAD + 1-Hydroxy-2-methyl-2-butenyl 4-diphosphate  (cytoplasm)
   Genes: kb|g.236042.CDS.315

Glyoxylate bypass|Glyoxylate Synthesis
1. Citrate oxaloacetate-lyase ((pro-3S)-CH2COO- -> acetyl-CoA) (rxn00256), EC 2.3.3.1, 2.3.3.3, 4.1.3.7
   CoA + H+ + Citrate -> Acetyl-CoA + H2O + Oxaloacetate  (cytoplasm)
   Genes: kb|g.236042.CDS.518

Dehydrogenase complexes|TCA Cycle|Serine-glyoxylate cycle
1. Succinate:CoA ligase (ADP-forming) (rxn00285), EC 6.2.1.4, 6.2.1.5
   ATP + CoA + Succinate <-> ADP + Phosphate + Succinyl-CoA  (cytoplasm)
   Genes: kb|g.236042.CDS.493 and kb|g.236042.CDS.494

Pentose phosphate pathway|YgfZ|De Novo Purine Biosynthesis
1. ATP:D-ribose-5-phosphate pyrophosphotransferase (rxn00770), EC 2.7.6.1
   ATP + ribose-5-phosphate <-> AMP + PRPP  (cytoplasm)
   Genes: kb|g.236042.CDS.628 or kb|g.236042.CDS.629

Histidine Degradation|Hydantoin metabolism
1. 4,5-Dihydro-4-oxo-5-imidazolepropanoate hydro-lyase (rxn02085), EC 4.2.1.49
   4-Imidazolone-5-propanoate <-> H2O + Urocanate  (cytoplasm)
   Genes: kb|g.236042.CDS.576

De Novo Pyrimidine Synthesis|Macromolecular synthesis operon
1. Carbon-dioxide:L-glutamine amido-ligase (ADP-forming, (rxn00414), EC 6.3.5.5
   2 ATP + H2O + L-Glutamine + H2CO3 -> 2 ADP + H+ + Phosphate + L-Glutamate + Carbamoylphosphate  (cytoplasm)
   Genes: unknown gene and (kb|g.236042.CDS.469 or kb|g.236042.CDS.468)

Glu-tRNA(Gln) transamidation|tRNA aminoacylation|Heme and Siroheme Biosynthesis
1. L-Glutamate:tRNA(Glu) ligase (AMP-forming) (rxn06937), EC 6.1.1.17, 6.1.1.24
   ATP + H+ + L-Glutamate + tRNA-Glu -> PPi + AMP + L-Glutamyl-tRNA-Glu  (cytoplasm)
   Genes: kb|g.236042.CDS.720

Biogenesis of c-type cytochromes|Experimental tye|Heme and Siroheme Biosynthesis
1. Protoporphyrin ferro-lyase (rxn00224), EC 4.99.1.1
   Fe2+ + Protoporphyrin <-> 2 H+ + Heme  (cytoplasm)
   Genes: kb|g.236042.CDS.184

Glycolysis and Gluconeogenesis, including Archaeal enzymes|Calvin-Benson cycle|Glycolysis and Gluconeogenesis
1. D-Fructose-1,6-bisphosphate 1-phosphohydrolase (rxn00549), EC 3.1.3.11
   H2O + D-fructose-1,6-bisphosphate -> H+ + Phosphate + D-fructose-6-phosphate  (cytoplasm)
   Genes: kb|g.236042.CDS.364

Dehydrogenase complexes|Lipoic acid metabolism|Acetoin, butanediol metabolism
1. acetyl-CoA:enzyme N6-(dihydrolipoyl)lysine S-acetyltransferase (rxn01871), EC 2.3.1.12
   Acetyl-CoA + Dihydrolipoamide <-> CoA + S-Acetyldihydrolipoamide  (cytoplasm)
   Genes: kb|g.236042.CDS.230

Folate Biosynthesis|Folate Biosynthesis (Phoenix Copy)|Chorismate: Intermediate for synthesis of PAPA antibiotics, PABA, anthranilate, 3-hydroxyanthranilate and more.|Tryptophan synthesis
1. chorismate:L-glutamine aminotransferase (rxn01257), EC 2.6.1.85
   L-Glutamine + Chorismate <-> L-Glutamate + ADC  (cytoplasm)
   Genes: kb|g.236042.CDS.148

Transport of Nickel and Cobalt
1. Nickel-ABC transport (rxn05174), EC 3.6.3.24, 7.2.2.i
   ATP [cytoplasm] + H2O [cytoplasm] + Ni2+ [extracellular] -> ADP [cytoplasm] + H+ [cytoplasm] + Phosphate [cytoplasm] + Ni2+ [cytoplasm]
   Genes: kb|g.236042.CDS.841

Methionine Biosynthesis|Methionine Degradation
1. S-Adenosyl-L-homocysteine hydrolase (rxn00141), EC 3.3.1.1
   H2O + S-Adenosyl-homocysteine <-> Homocysteine + Adenosine  (cytoplasm)
   Genes: kb|g.236042.CDS.267

Anaerobic benzoate metabolism|Butanol Biosynthesis|Acetone Butanol Ethanol Synthesis|Acetyl-CoA fermentation to Butyrate|Polyhydroxybutyrate metabolism
1. (S)-3-Hydroxybutanoyl-CoA:NADP+ oxidoreductase (rxn01452), EC 1.1.1.157
   NADP + (S)-3-Hydroxybutyryl-CoA <-> H+ + NADPH + Acetoacetyl-CoA  (cytoplasm)
   Genes: kb|g.236042.CDS.637

Calvin-Benson cycle|Pentose phosphate pathway|D-ribose utilization|Dihydroxyacetone kinases
1. D-Ribose-5-phosphate ketol-isomerase (rxn00777), EC 5.3.1.6
   ribose-5-phosphate <-> D-Ribulose5-phosphate  (cytoplasm)
   Genes: kb|g.236042.CDS.110

Isoleucine degradation|Valine degradation
1. (S)-2-methylbutanoyl-CoA:enzyme N6-(dihydrolipoyl)lysine (rxn06335), EC 2.3.1.168
   Dihydrolipoamide + 2-Methylbutyryl-CoA <-> CoA + S-(2-Methylbutanoyl)-dihydrolipoamide-E  (cytoplasm)
   Genes: kb|g.236042.CDS.548
2. 2-methylpropanoyl-CoA:enzyme N6-(dihydrolipoyl)lysine (rxn01925), EC 2.3.1.168
   Dihydrolipoamide + Isobutyryl-CoA <-> CoA + S-(2-Methylpropionyl)-dihydrolipoamide  (cytoplasm)
   Genes: kb|g.236042.CDS.548

Glycerate metabolism|Glycolysis and Gluconeogenesis, including Archaeal enzymes|Pyruvate metabolism I: anaplerotic reactions, PEP|Glycolysis and Gluconeogenesis|Fermentations: Mixed acid|Entner-Doudoroff Pathway
1. ATP:pyruvate O2-phosphotransferase (rxn00148), EC 2.7.1.40
   ATP + Pyruvate <-> ADP + Phosphoenolpyruvate  (cytoplasm)
   Genes: kb|g.236042.CDS.597

Polyamine Metabolism|Putrescine utilization pathways
1. 4-aminobutanal:NAD+ 1-oxidoreductase (rxn01851), EC 1.2.1.19, 1.2.1.3
   H2O + NAD + 4-Aminobutanal -> 2 H+ + NADH + GABA  (cytoplasm)
   Genes: kb|g.236042.CDS.194 or (kb|g.236042.CDS.651 or kb|g.236042.CDS.650)

Peptide methionine sulfoxide reductase
1. L-methionine:oxidized-thioredoxin S-oxidoreductase (rxn06077), EC 1.8.4.13, 1.8.4.14
   trdox + L-Methionine + H2O <-> trdrd + L-Methionine S-oxide  (cytoplasm)
   Genes: kb|g.236042.CDS.567
2. peptide-methionine:thioredoxin-disulfide S-oxidoreductase (rxn07438), EC 1.8.4.12
   trdox + H2O + Peptide-L-methionine <-> trdrd + Peptide-L-methionine (R)-S-oxide  (cytoplasm)
   Genes: kb|g.236042.CDS.96

Biotin biosynthesis
1. S-Adenosyl-L-methionine:8-amino-7-oxononanoate aminotransferase (rxn02312), EC 2.6.1.62
   S-Adenosyl-L-methionine + 8-Amino-7-oxononanoate <-> S-Adenosyl-4-methylthio-2-oxobutanoate + 7-8-Diaminononanoate  (cytoplasm)
   Genes: kb|g.236042.CDS.150

Pseudomonas quinolone signal PQS|NAD and NADP cofactor biosynthesis global|Tryptophan catabolism
1. 3-Hydroxy-L-kynurenine hydrolase (rxn01930), EC 3.7.1.3
   H2O + 3-Hydroxy-L-kynurenine -> H+ + L-Alanine + 3-Hydroxyanthranilate  (cytoplasm)
   Genes: kb|g.236042.CDS.638

pyrimidine conversions
1. deoxyuridine:orthophosphate 2-deoxy-D-ribosyltransferase (rxn01799), EC 2.4.2.1, 2.4.2.4, 2.4.2.23, 2.4.2.2
   H+ + Phosphate + Deoxyuridine <-> deoxyribose-1-phosphate + Uracil  (cytoplasm)
   Genes: kb|g.236042.CDS.649

Glycine and Serine Utilization|Serine Biosynthesis
1. L-O-Phosphoserine phosphohydrolase (rxn00420), EC 3.1.3.3
   H2O + phosphoserine -> H+ + Phosphate + L-Serine  (cytoplasm)
   Genes: kb|g.236042.CDS.538

HPr catabolite repression system
1. Pyrophosphate phosphohydrolase (rxn00001), EC 3.6.1.1
   PPi + H2O -> 2 H+ + 2 Phosphate  (cytoplasm)
   Genes: kb|g.236042.CDS.636

Peptidoglycan Biosynthesis|Peptidoglycan Biosynthesis 2
1. D-AlanineD-Alanine ligase (ADP-forming) (rxn00851), EC 6.3.2.4
   ATP + 2 D-Alanine -> ADP + H+ + Phosphate + Ala-Ala  (cytoplasm)
   Genes: kb|g.236042.CDS.661

Polyamine Metabolism|Arginine and Ornithine Degradation
1. Agmatine amidinohydrolase (rxn00858), EC 3.5.3.11
   H2O + Agmatine -> Urea + Putrescine  (cytoplasm)
   Genes: kb|g.236042.CDS.694 or kb|g.236042.CDS.695

Pseudomonas quinolone signal PQS|NAD and NADP cofactor biosynthesis global
1. L-tryptophan:oxygen 2,3-oxidoreductase (decyclizing) (rxn00478), EC 1.13.11.11, 1.13.11.52
   O2 + L-Tryptophan -> N-Formylkynurenine  (cytoplasm)
   Genes: kb|g.236042.CDS.639